P1_A1 (Mvgnu/glyclact): Propanoate metabolism
Organism: an organism or community that the file does not name
6 reactions and 3 genes.
The model file names no subsystems; reactions are grouped by the subsystem or pathway that their identifiers have in BiGG, VMH, KEGG or MetaCyc, so a group may be only a fragment of its pathway.

- ATP + CoA + Propionate (n-C3:0) => AMP + Propanoyl-CoA + Diphosphate in the cytosol. Acetyl-CoA synthase (propionate) (EC 6.2.1.17), encoded by MBNKMGEK_03905 or MBNKMGEK_04995.
- CoA + Propionyladenylate <=> AMP + Propanoyl-CoA in the cytosol. PACPT_1, encoded by MBNKMGEK_04995.
- ATP + Bicarbonate + Propanoyl-CoA => ADP + H+ + (S)-Methylmalonyl-CoA + Phosphate in the cytosol. Propionyl-CoA carboxylase (EC 6.4.1.3), encoded by MBNKMGEK_04994.
- FAD + Propanoyl-CoA <=> FADH2 + Propenoyl-CoA in the cytosol. PPNDH2, no gene assigned.
- ATP + Propionate (n-C3:0) <=> Propionyladenylate + Diphosphate in the cytosol. APAT_1, encoded by MBNKMGEK_04995.
- CoA + (S)-Methylmalonate semialdehyde + NAD+ => CO2 + NADH + Propanoyl-CoA in the cytosol. (S)-Methylmalonate semialdehyde:NAD+ oxidoreductase (CoA-propanoylating) (EC 1.2.1.27), no gene assigned.

Genes: MBNKMGEK_03905, MBNKMGEK_04995, MBNKMGEK_04994